Fatty acid metabolism - Stutzerimonas stutzeri 28a24
KEGG pathway pstt01212
Organism: Stutzerimonas stutzeri 28a24 (Prokaryotes > Bacteria > other Gammaproteobacteria > Stutzerimonas)
Genes are placed on KEGG's reference pathway by orthology. The organism may not use every step.
Only part of this genome's gene assignments is listed here.
Class: Pathway map

## Fatty acid biosynthesis, elongation (module M00083, complete in this genome)
(1) Acetyl-[acyl-carrier protein] + Malonyl-[acyl-carrier protein] => Acetoacetyl-[acp]. Acetyl-[acyl-carrier protein] + Malonyl-[acyl-carrier protein] <=> Acetoacetyl-[acp] + CO2 + Acyl-carrier protein (R04355, EC 2.3.1.179, 2.3.1.41). Catalysed by 3-oxoacyl-[acyl-carrier-protein] synthase I: CH92_02565, CH92_08860; 3-oxoacyl-[acyl-carrier-protein] synthase II: CH92_02550, CH92_06900.
(2) Acetoacetyl-[acp] => (3R)-3-Hydroxybutanoyl-[acyl-carrier protein]. (3R)-3-Hydroxybutanoyl-[acyl-carrier protein] + NADP+ <=> Acetoacetyl-[acp] + NADPH + H+ (R04533, EC 1.1.1.100). Catalysed by 3-oxoacyl-[acyl-carrier protein] reductase: fabG (CH92_02555), CH92_04070, fabG (CH92_06890), fabG (CH92_16270).
(3) (3R)-3-Hydroxybutanoyl-[acyl-carrier protein] => But-2-enoyl-[acyl-carrier protein]. (3R)-3-Hydroxybutanoyl-[acyl-carrier protein] <=> But-2-enoyl-[acyl-carrier protein] + H2O (R04428, EC 4.2.1.59). Catalysed by 3-hydroxyacyl-[acyl-carrier protein] dehydratase / trans-2-decenoyl-[acyl-carrier protein] isomerase: CH92_08865; 3-hydroxyacyl-[acyl-carrier-protein] dehydratase: CH92_06405.
(4) But-2-enoyl-[acyl-carrier protein] => Butyryl-[acp]. Butyryl-[acp] + NAD+ <=> But-2-enoyl-[acyl-carrier protein] + NADH + H+ (R04429, EC 1.3.1.9). Catalysed by enoyl-[acyl-carrier protein] reductase I: CH92_12090. Alternatively: Butyryl-[acp] + NADP+ <=> But-2-enoyl-[acyl-carrier protein] + NADPH + H+ (R04430, EC 1.3.1.10). Catalysed by enoyl-[acyl-carrier protein] reductase I: CH92_12090.
(5) Butyryl-[acp] + Malonyl-[acyl-carrier protein] => 3-Oxohexanoyl-[acp]. Butyryl-[acp] + Malonyl-[acyl-carrier protein] <=> 3-Oxohexanoyl-[acp] + CO2 + Acyl-carrier protein (R04952, EC 2.3.1.179, 2.3.1.41). Catalysed by 3-oxoacyl-[acyl-carrier-protein] synthase I: CH92_02565, CH92_08860; 3-oxoacyl-[acyl-carrier-protein] synthase II: CH92_02550, CH92_06900.
(6) 3-Oxohexanoyl-[acp] => (3R)-3-Hydroxyhexanoyl-[acyl-carrier protein]. (3R)-3-Hydroxyhexanoyl-[acyl-carrier protein] + NADP+ <=> 3-Oxohexanoyl-[acp] + NADPH + H+ (R04953, EC 1.1.1.100). Catalysed by 3-oxoacyl-[acyl-carrier protein] reductase: fabG, CH92_04070.
(7) (3R)-3-Hydroxyhexanoyl-[acyl-carrier protein] => trans-Hex-2-enoyl-[acp]. (3R)-3-Hydroxyhexanoyl-[acyl-carrier protein] <=> trans-Hex-2-enoyl-[acp] + H2O (R04954, EC 4.2.1.59). Catalysed by 3-hydroxyacyl-[acyl-carrier protein] dehydratase / trans-2-decenoyl-[acyl-carrier protein] isomerase: CH92_08865; 3-hydroxyacyl-[acyl-carrier-protein] dehydratase: CH92_06405.
(8) trans-Hex-2-enoyl-[acp] => Hexanoyl-[acp]. Hexanoyl-[acp] + NAD+ <=> trans-Hex-2-enoyl-[acp] + NADH + H+ (R04955, EC 1.3.1.9). Catalysed by enoyl-[acyl-carrier protein] reductase I: CH92_12090. Alternatively: Hexanoyl-[acp] + NADP+ <=> trans-Hex-2-enoyl-[acp] + NADPH + H+ (R04956, EC 1.3.1.10). Catalysed by enoyl-[acyl-carrier protein] reductase I: CH92_12090.
(9) Hexanoyl-[acp] + Malonyl-[acyl-carrier protein] => 3-Oxooctanoyl-[acp]. Hexanoyl-[acp] + Malonyl-[acyl-carrier protein] <=> 3-Oxooctanoyl-[acp] + CO2 + Acyl-carrier protein (R04957, EC 2.3.1.179, 2.3.1.41). Catalysed by 3-oxoacyl-[acyl-carrier-protein] synthase I: CH92_02565, CH92_08860; 3-oxoacyl-[acyl-carrier-protein] synthase II: CH92_02550, CH92_06900.
(10) 3-Oxooctanoyl-[acp] => (3R)-3-Hydroxyoctanoyl-[acyl-carrier protein]. (3R)-3-Hydroxyoctanoyl-[acyl-carrier protein] + NADP+ <=> 3-Oxooctanoyl-[acp] + NADPH + H+ (R04536, EC 1.1.1.100). Catalysed by 3-oxoacyl-[acyl-carrier protein] reductase: fabG, CH92_04070.
(11) (3R)-3-Hydroxyoctanoyl-[acyl-carrier protein] => trans-Oct-2-enoyl-[acp]. (3R)-3-Hydroxyoctanoyl-[acyl-carrier protein] <=> trans-Oct-2-enoyl-[acp] + H2O (R04537, EC 4.2.1.59). Catalysed by 3-hydroxyacyl-[acyl-carrier protein] dehydratase / trans-2-decenoyl-[acyl-carrier protein] isomerase: CH92_08865; 3-hydroxyacyl-[acyl-carrier-protein] dehydratase: CH92_06405.
(12) trans-Oct-2-enoyl-[acp] => Octanoyl-[acp]. Octanoyl-[acp] + NAD+ <=> trans-Oct-2-enoyl-[acp] + NADH + H+ (R04958, EC 1.3.1.9). Catalysed by enoyl-[acyl-carrier protein] reductase I: CH92_12090. Alternatively: Octanoyl-[acp] + NADP+ <=> trans-Oct-2-enoyl-[acp] + NADPH + H+ (R04959, EC 1.3.1.10). Catalysed by enoyl-[acyl-carrier protein] reductase I: CH92_12090.
(13) Octanoyl-[acp] + Malonyl-[acyl-carrier protein] => 3-Oxodecanoyl-[acp]. Octanoyl-[acp] + Malonyl-[acyl-carrier protein] <=> 3-Oxodecanoyl-[acp] + CO2 + Acyl-carrier protein (R04960, EC 2.3.1.179, 2.3.1.41). Catalysed by 3-oxoacyl-[acyl-carrier-protein] synthase I: CH92_02565, CH92_08860; 3-oxoacyl-[acyl-carrier-protein] synthase II: CH92_02550, CH92_06900.
(14) 3-Oxodecanoyl-[acp] => (3R)-3-Hydroxydecanoyl-[acyl-carrier protein]. (3R)-3-Hydroxydecanoyl-[acyl-carrier protein] + NADP+ <=> 3-Oxodecanoyl-[acp] + NADPH (R04534, EC 1.1.1.100). Catalysed by 3-oxoacyl-[acyl-carrier protein] reductase: fabG, CH92_04070.
(15) (3R)-3-Hydroxydecanoyl-[acyl-carrier protein] => trans-Dec-2-enoyl-[acp]. (3R)-3-Hydroxydecanoyl-[acyl-carrier protein] <=> trans-Dec-2-enoyl-[acp] + H2O (R04535, EC 4.2.1.59). Catalysed by 3-hydroxyacyl-[acyl-carrier protein] dehydratase / trans-2-decenoyl-[acyl-carrier protein] isomerase: CH92_08865; 3-hydroxyacyl-[acyl-carrier-protein] dehydratase: CH92_06405.
(16) trans-Dec-2-enoyl-[acp] => Decanoyl-[acp]. Decanoyl-[acp] + NAD+ <=> trans-Dec-2-enoyl-[acp] + NADH + H+ (R04961, EC 1.3.1.9). Catalysed by enoyl-[acyl-carrier protein] reductase I: CH92_12090. Alternatively: Decanoyl-[acp] + NADP+ <=> trans-Dec-2-enoyl-[acp] + NADPH + H+ (R04962, EC 1.3.1.10). Catalysed by enoyl-[acyl-carrier protein] reductase I: CH92_12090.
(17) Decanoyl-[acp] + Malonyl-[acyl-carrier protein] => 3-Oxododecanoyl-[acp]. Decanoyl-[acp] + Malonyl-[acyl-carrier protein] <=> 3-Oxododecanoyl-[acp] + CO2 + Acyl-carrier protein (R04963, EC 2.3.1.179, 2.3.1.41). Catalysed by 3-oxoacyl-[acyl-carrier-protein] synthase I: CH92_02565, CH92_08860; 3-oxoacyl-[acyl-carrier-protein] synthase II: CH92_02550, CH92_06900.
(18) 3-Oxododecanoyl-[acp] => (3R)-3-Hydroxydodecanoyl-[acyl-carrier protein]. (3R)-3-Hydroxydodecanoyl-[acyl-carrier protein] + NADP+ <=> 3-Oxododecanoyl-[acp] + NADPH + H+ (R04964, EC 1.1.1.100). Catalysed by 3-oxoacyl-[acyl-carrier protein] reductase: fabG, CH92_04070.
(19) (3R)-3-Hydroxydodecanoyl-[acyl-carrier protein] => trans-Dodec-2-enoyl-[acp]. (3R)-3-Hydroxydodecanoyl-[acyl-carrier protein] <=> trans-Dodec-2-enoyl-[acp] + H2O (R04965, EC 4.2.1.59). Catalysed by 3-hydroxyacyl-[acyl-carrier protein] dehydratase / trans-2-decenoyl-[acyl-carrier protein] isomerase: CH92_08865; 3-hydroxyacyl-[acyl-carrier-protein] dehydratase: CH92_06405.
(20) trans-Dodec-2-enoyl-[acp] => Dodecanoyl-[acyl-carrier protein]. Dodecanoyl-[acyl-carrier protein] + NAD+ <=> trans-Dodec-2-enoyl-[acp] + NADH + H+ (R04724, EC 1.3.1.9). Catalysed by enoyl-[acyl-carrier protein] reductase I: CH92_12090. Alternatively: Dodecanoyl-[acyl-carrier protein] + NADP+ <=> trans-Dodec-2-enoyl-[acp] + NADPH + H+ (R04725, EC 1.3.1.10). Catalysed by enoyl-[acyl-carrier protein] reductase I: CH92_12090.
(21) Dodecanoyl-[acyl-carrier protein] + Malonyl-[acyl-carrier protein] => 3-Oxotetradecanoyl-[acp]. Dodecanoyl-[acyl-carrier protein] + Malonyl-[acyl-carrier protein] <=> 3-Oxotetradecanoyl-[acp] + CO2 + Acyl-carrier protein (R04726, EC 2.3.1.179, 2.3.1.41). Catalysed by 3-oxoacyl-[acyl-carrier-protein] synthase I: CH92_02565, CH92_08860; 3-oxoacyl-[acyl-carrier-protein] synthase II: CH92_02550, CH92_06900.
(22) 3-Oxotetradecanoyl-[acp] => (3R)-3-Hydroxytetradecanoyl-[acyl-carrier protein]. (3R)-3-Hydroxytetradecanoyl-[acyl-carrier protein] + NADP+ <=> 3-Oxotetradecanoyl-[acp] + NADPH + H+ (R04566, EC 1.1.1.100). Catalysed by 3-oxoacyl-[acyl-carrier protein] reductase: fabG, CH92_04070.
(23) (3R)-3-Hydroxytetradecanoyl-[acyl-carrier protein] => trans-Tetradec-2-enoyl-[acp]. (3R)-3-Hydroxytetradecanoyl-[acyl-carrier protein] <=> trans-Tetradec-2-enoyl-[acp] + H2O (R04568, EC 4.2.1.59). Catalysed by 3-hydroxyacyl-[acyl-carrier protein] dehydratase / trans-2-decenoyl-[acyl-carrier protein] isomerase: CH92_08865; 3-hydroxyacyl-[acyl-carrier-protein] dehydratase: CH92_06405.
(24) trans-Tetradec-2-enoyl-[acp] => Tetradecanoyl-[acp]. Tetradecanoyl-[acp] + NAD+ <=> trans-Tetradec-2-enoyl-[acp] + NADH + H+ (R04966, EC 1.3.1.9). Catalysed by enoyl-[acyl-carrier protein] reductase I: CH92_12090. Alternatively: Tetradecanoyl-[acp] + NADP+ <=> trans-Tetradec-2-enoyl-[acp] + NADPH + H+ (R04967, EC 1.3.1.10). Catalysed by enoyl-[acyl-carrier protein] reductase I: CH92_12090.
(25) Tetradecanoyl-[acp] + Malonyl-[acyl-carrier protein] => 3-Oxohexadecanoyl-[acp]. Tetradecanoyl-[acp] + Malonyl-[acyl-carrier protein] <=> 3-Oxohexadecanoyl-[acp] + CO2 + Acyl-carrier protein (R04968, EC 2.3.1.179, 2.3.1.41). Catalysed by 3-oxoacyl-[acyl-carrier-protein] synthase I: CH92_02565, CH92_08860; 3-oxoacyl-[acyl-carrier-protein] synthase II: CH92_02550, CH92_06900.
(26) 3-Oxohexadecanoyl-[acp] => (3R)-3-Hydroxypalmitoyl-[acyl-carrier protein]. (3R)-3-Hydroxypalmitoyl-[acyl-carrier protein] + NADP+ <=> 3-Oxohexadecanoyl-[acp] + NADPH + H+ (R04543, EC 1.1.1.100). Catalysed by 3-oxoacyl-[acyl-carrier protein] reductase: fabG, CH92_04070.
(27) (3R)-3-Hydroxypalmitoyl-[acyl-carrier protein] => trans-Hexadec-2-enoyl-[acp]. (3R)-3-Hydroxypalmitoyl-[acyl-carrier protein] <=> trans-Hexadec-2-enoyl-[acp] + H2O (R04544, EC 4.2.1.59). Catalysed by 3-hydroxyacyl-[acyl-carrier protein] dehydratase / trans-2-decenoyl-[acyl-carrier protein] isomerase: CH92_08865; 3-hydroxyacyl-[acyl-carrier-protein] dehydratase: CH92_06405.
(28) trans-Hexadec-2-enoyl-[acp] => Hexadecanoyl-[acp]. Hexadecanoyl-[acp] + NAD+ <=> trans-Hexadec-2-enoyl-[acp] + NADH + H+ (R04969, EC 1.3.1.9). Catalysed by enoyl-[acyl-carrier protein] reductase I: CH92_12090. Alternatively: Hexadecanoyl-[acp] + NADP+ <=> trans-Hexadec-2-enoyl-[acp] + NADPH + H+ (R04970, EC 1.3.1.10). Catalysed by enoyl-[acyl-carrier protein] reductase I: CH92_12090.

## beta-Oxidation (module M00087, complete in this genome)
(1) Palmitoyl-CoA => trans-Hexadec-2-enoyl-CoA. Palmitoyl-CoA + FAD <=> trans-Hexadec-2-enoyl-CoA + FADH2 (R01279, EC 1.3.8.7, 1.3.99.-). Catalysed by acyl-CoA dehydrogenase: CH92_04150, CH92_08210, CH92_12230, CH92_15165; acyl-CoA dehydrogenase: fadE (CH92_08245).
(2) trans-Hexadec-2-enoyl-CoA <=> (S)-3-Hydroxyhexadecanoyl-CoA. (S)-3-Hydroxyhexadecanoyl-CoA <=> trans-Hexadec-2-enoyl-CoA + H2O (R04738, EC 4.2.1.17). Catalysed by 3-hydroxyacyl-CoA dehydrogenase / enoyl-CoA hydratase / 3-hydroxybutyryl-CoA epimerase / enoyl-CoA isomerase: fadB (CH92_13770).
(3) (S)-3-Hydroxyhexadecanoyl-CoA <=> 3-Oxopalmitoyl-CoA. (S)-3-Hydroxyhexadecanoyl-CoA + NAD+ <=> 3-Oxopalmitoyl-CoA + NADH + H+ (R04737, EC 1.1.1.35). Catalysed by 3-hydroxyacyl-CoA dehydrogenase / enoyl-CoA hydratase / 3-hydroxybutyryl-CoA epimerase / enoyl-CoA isomerase: fadB; 3-hydroxyacyl-CoA dehydrogenase: CH92_21275.
(4) 3-Oxopalmitoyl-CoA <=> Tetradecanoyl-CoA + Acetyl-CoA. Tetradecanoyl-CoA + Acetyl-CoA <=> CoA + 3-Oxopalmitoyl-CoA (R03991, EC 2.3.1.16). Catalysed by acetyl-CoA acyltransferase: CH92_08140, fadA (CH92_13765).
(5) Tetradecanoyl-CoA => trans-Tetradec-2-enoyl-CoA. Tetradecanoyl-CoA + FAD <=> trans-Tetradec-2-enoyl-CoA + FADH2 (R03990, EC 1.3.8.7, 1.3.99.-). Catalysed by acyl-CoA dehydrogenase: CH92_04150, CH92_08210, CH92_12230, CH92_15165; acyl-CoA dehydrogenase: fadE.
(6) trans-Tetradec-2-enoyl-CoA <=> (S)-3-Hydroxytetradecanoyl-CoA. (S)-3-Hydroxytetradecanoyl-CoA <=> trans-Tetradec-2-enoyl-CoA + H2O (R04740, EC 4.2.1.17). Catalysed by 3-hydroxyacyl-CoA dehydrogenase / enoyl-CoA hydratase / 3-hydroxybutyryl-CoA epimerase / enoyl-CoA isomerase: fadB.
(7) (S)-3-Hydroxytetradecanoyl-CoA <=> 3-Oxotetradecanoyl-CoA. (S)-3-Hydroxytetradecanoyl-CoA + NAD+ <=> 3-Oxotetradecanoyl-CoA + NADH (R04739, EC 1.1.1.35). Catalysed by 3-hydroxyacyl-CoA dehydrogenase / enoyl-CoA hydratase / 3-hydroxybutyryl-CoA epimerase / enoyl-CoA isomerase: fadB; 3-hydroxyacyl-CoA dehydrogenase: CH92_21275.
(8) 3-Oxotetradecanoyl-CoA <=> Lauroyl-CoA + Acetyl-CoA. Lauroyl-CoA + Acetyl-CoA <=> CoA + 3-Oxotetradecanoyl-CoA (R03858, EC 2.3.1.16). Catalysed by acetyl-CoA acyltransferase: CH92_08140, fadA.
(9) Lauroyl-CoA => 2-trans-Dodecenoyl-CoA. Lauroyl-CoA + FAD <=> 2-trans-Dodecenoyl-CoA + FADH2 (R03857, EC 1.3.8.7, 1.3.99.-). Catalysed by acyl-CoA dehydrogenase: CH92_04150, CH92_08210, CH92_12230, CH92_15165; acyl-CoA dehydrogenase: fadE.
(10) 2-trans-Dodecenoyl-CoA <=> (S)-3-Hydroxydodecanoyl-CoA. (S)-3-Hydroxydodecanoyl-CoA <=> 2-trans-Dodecenoyl-CoA + H2O (R04170, EC 4.2.1.17). Catalysed by 3-hydroxyacyl-CoA dehydrogenase / enoyl-CoA hydratase / 3-hydroxybutyryl-CoA epimerase / enoyl-CoA isomerase: fadB.
(11) (S)-3-Hydroxydodecanoyl-CoA <=> 3-Oxododecanoyl-CoA. (S)-3-Hydroxydodecanoyl-CoA + NAD+ <=> 3-Oxododecanoyl-CoA + NADH + H+ (R04741, EC 1.1.1.35). Catalysed by 3-hydroxyacyl-CoA dehydrogenase / enoyl-CoA hydratase / 3-hydroxybutyryl-CoA epimerase / enoyl-CoA isomerase: fadB; 3-hydroxyacyl-CoA dehydrogenase: CH92_21275.
(12) 3-Oxododecanoyl-CoA <=> Decanoyl-CoA + Acetyl-CoA. Decanoyl-CoA + Acetyl-CoA <=> CoA + 3-Oxododecanoyl-CoA (R04742, EC 2.3.1.16). Catalysed by acetyl-CoA acyltransferase: CH92_08140, fadA.
(13) Decanoyl-CoA => trans-Dec-2-enoyl-CoA. Decanoyl-CoA + FAD <=> trans-Dec-2-enoyl-CoA + FADH2 (R04754, EC 1.3.8.7, 1.3.99.-). Catalysed by acyl-CoA dehydrogenase: CH92_04150, CH92_08210, CH92_12230, CH92_15165; acyl-CoA dehydrogenase: fadE.
(14) trans-Dec-2-enoyl-CoA <=> (S)-Hydroxydecanoyl-CoA. (S)-Hydroxydecanoyl-CoA <=> trans-Dec-2-enoyl-CoA + H2O (R04744, EC 4.2.1.17). Catalysed by 3-hydroxyacyl-CoA dehydrogenase / enoyl-CoA hydratase / 3-hydroxybutyryl-CoA epimerase / enoyl-CoA isomerase: fadB.
(15) (S)-Hydroxydecanoyl-CoA <=> 3-Oxodecanoyl-CoA. (S)-Hydroxydecanoyl-CoA + NAD+ <=> 3-Oxodecanoyl-CoA + NADH + H+ (R04743, EC 1.1.1.35). Catalysed by 3-hydroxyacyl-CoA dehydrogenase: CH92_21275.
(16) 3-Oxodecanoyl-CoA <=> Octanoyl-CoA + Acetyl-CoA. Octanoyl-CoA + Acetyl-CoA <=> CoA + 3-Oxodecanoyl-CoA (R03778, EC 2.3.1.16). Catalysed by acetyl-CoA acyltransferase: CH92_08140, fadA.
(17) Octanoyl-CoA => trans-Oct-2-enoyl-CoA. Octanoyl-CoA + FAD <=> trans-Oct-2-enoyl-CoA + FADH2 (R03777, EC 1.3.8.7, 1.3.99.-). Catalysed by acyl-CoA dehydrogenase: CH92_04150, CH92_08210, CH92_12230, CH92_15165; acyl-CoA dehydrogenase: fadE.
(18) trans-Oct-2-enoyl-CoA <=> (S)-3-Hydroxyoctanoyl-CoA. (S)-3-Hydroxyoctanoyl-CoA <=> trans-Oct-2-enoyl-CoA + H2O (R04746, EC 4.2.1.17). Catalysed by 3-hydroxyacyl-CoA dehydrogenase / enoyl-CoA hydratase / 3-hydroxybutyryl-CoA epimerase / enoyl-CoA isomerase: fadB.
(19) (S)-3-Hydroxyoctanoyl-CoA <=> 3-Oxooctanoyl-CoA. (S)-3-Hydroxyoctanoyl-CoA + NAD+ <=> 3-Oxooctanoyl-CoA + NADH + H+ (R04745, EC 1.1.1.35). Catalysed by 3-hydroxyacyl-CoA dehydrogenase / enoyl-CoA hydratase / 3-hydroxybutyryl-CoA epimerase / enoyl-CoA isomerase: fadB; 3-hydroxyacyl-CoA dehydrogenase: CH92_21275.
(20) 3-Oxooctanoyl-CoA <=> Hexanoyl-CoA + Acetyl-CoA. Hexanoyl-CoA + Acetyl-CoA <=> CoA + 3-Oxooctanoyl-CoA (R04747, EC 2.3.1.16). Catalysed by acetyl-CoA acyltransferase: CH92_08140, fadA.
(21) Hexanoyl-CoA => trans-Hex-2-enoyl-CoA. Hexanoyl-CoA + FAD <=> trans-Hex-2-enoyl-CoA + FADH2 (R04751, EC 1.3.8.1, 1.3.8.7, 1.3.99.-). Catalysed by butyryl-CoA dehydrogenase: CH92_10735; acyl-CoA dehydrogenase: CH92_04150, CH92_08210, CH92_12230, CH92_15165; acyl-CoA dehydrogenase: fadE.
(22) trans-Hex-2-enoyl-CoA <=> (S)-Hydroxyhexanoyl-CoA. (S)-Hydroxyhexanoyl-CoA <=> trans-Hex-2-enoyl-CoA + H2O (R04749, EC 4.2.1.17). Catalysed by 3-hydroxyacyl-CoA dehydrogenase / enoyl-CoA hydratase / 3-hydroxybutyryl-CoA epimerase / enoyl-CoA isomerase: fadB.
(23) (S)-Hydroxyhexanoyl-CoA <=> 3-Oxohexanoyl-CoA. (S)-Hydroxyhexanoyl-CoA + NAD+ <=> 3-Oxohexanoyl-CoA + NADH + H+ (R04748, EC 1.1.1.35). Catalysed by 3-hydroxyacyl-CoA dehydrogenase / enoyl-CoA hydratase / 3-hydroxybutyryl-CoA epimerase / enoyl-CoA isomerase: fadB; 3-hydroxyacyl-CoA dehydrogenase: CH92_21275.
(24) 3-Oxohexanoyl-CoA <=> Butanoyl-CoA + Acetyl-CoA. Acetyl-CoA + Butanoyl-CoA <=> CoA + 3-Oxohexanoyl-CoA (R01177, EC 2.3.1.16, 2.3.1.9). Catalysed by acetyl-CoA C-acetyltransferase: CH92_09790, CH92_10300, CH92_10730; acetyl-CoA acyltransferase: CH92_08140, fadA.
(25) Butanoyl-CoA <=> Crotonoyl-CoA. Butanoyl-CoA + FAD <=> FADH2 + Crotonoyl-CoA (R01175, EC 1.3.8.1, 1.3.8.7, 1.3.99.-). Catalysed by butyryl-CoA dehydrogenase: CH92_10735; acyl-CoA dehydrogenase: CH92_04150, CH92_08210, CH92_12230, CH92_15165; acyl-CoA dehydrogenase: fadE.
(26) Crotonoyl-CoA <=> (S)-3-Hydroxybutanoyl-CoA. (S)-3-Hydroxybutanoyl-CoA <=> Crotonoyl-CoA + H2O (R03026, EC 4.2.1.17). Catalysed by 3-hydroxyacyl-CoA dehydrogenase / enoyl-CoA hydratase / 3-hydroxybutyryl-CoA epimerase / enoyl-CoA isomerase: fadB.
(27) (S)-3-Hydroxybutanoyl-CoA <=> Acetoacetyl-CoA. (S)-3-Hydroxybutanoyl-CoA + NAD+ <=> Acetoacetyl-CoA + NADH + H+ (R01975, EC 1.1.1.35). Catalysed by 3-hydroxyacyl-CoA dehydrogenase / enoyl-CoA hydratase / 3-hydroxybutyryl-CoA epimerase / enoyl-CoA isomerase: fadB; 3-hydroxyacyl-CoA dehydrogenase: CH92_21275.
(28) Acetoacetyl-CoA <=> Acetyl-CoA. 2 Acetyl-CoA <=> CoA + Acetoacetyl-CoA (R00238, EC 2.3.1.16, 2.3.1.9). Catalysed by acetyl-CoA C-acetyltransferase: CH92_09790, CH92_10300, CH92_10730; acetyl-CoA acyltransferase: CH92_08140, fadA.

## Fatty acid biosynthesis, initiation (module M00082, partly present)
(1) Acetyl-CoA => Malonyl-CoA. ATP + Acetyl-CoA + HCO3- <=> ADP + Orthophosphate + Malonyl-CoA (R00742, EC 6.4.1.2). Catalysed by acetyl-CoA carboxylase, biotin carboxylase subunit: CH92_16770; acetyl-CoA carboxylase carboxyl transferase subunit alpha: CH92_06430; acetyl-CoA carboxylase carboxyl transferase subunit beta: CH92_13380; acetyl-CoA carboxylase biotin carboxyl carrier protein: CH92_16765.
(2) Malonyl-CoA => Malonyl-[acyl-carrier protein]. Malonyl-CoA + Acyl-carrier protein <=> CoA + Malonyl-[acyl-carrier protein] (R01626, EC 2.3.1.39). Catalysed by [acyl-carrier-protein] S-malonyltransferase: CH92_06885.
(3) From the substrate of step 1: Acetyl-CoA => Acetyl-[acyl-carrier protein]. Reaction R01624.
(4) Acetyl-[acyl-carrier protein] + Malonyl-[acyl-carrier protein] => Acetoacetyl-[acp]. Reaction R04355 (CH92_02565, CH92_08860, CH92_02550, CH92_06900), as in step 1 of module M00083.

## Further reactions
Hexadecanoic acid => Palmitoyl-CoA. ATP + Hexadecanoic acid + CoA <=> AMP + Palmitoyl-CoA + Diphosphate (R01280, EC 6.2.1.3). Catalysed by long-chain-fatty-acid---CoA ligase: CH92_15845, CH92_15850.
Hexadecanoyl-[acp] => 3-Oxostearoyl-[acp]. Hexadecanoyl-[acp] + Malonyl-[acyl-carrier protein] <=> 3-Oxostearoyl-[acp] + Acyl-carrier protein + CO2 (R07762, EC 2.3.1.179, 2.3.1.41). Catalysed by 3-oxoacyl-[acyl-carrier-protein] synthase I: CH92_02565, CH92_08860; 3-oxoacyl-[acyl-carrier-protein] synthase II: CH92_02550, CH92_06900.
3-Oxostearoyl-[acp] => (3R)-3-Hydroxyoctadecanoyl-[acyl-carrier protein]. 3-Oxostearoyl-[acp] + NADPH + H+ <=> (3R)-3-Hydroxyoctadecanoyl-[acyl-carrier protein] + NADP+ (R07763, EC 1.1.1.100). Catalysed by 3-oxoacyl-[acyl-carrier protein] reductase: fabG, CH92_04070.
(3R)-3-Hydroxyoctadecanoyl-[acyl-carrier protein] => (2E)-Octadecenoyl-[acp]. (3R)-3-Hydroxyoctadecanoyl-[acyl-carrier protein] <=> (2E)-Octadecenoyl-[acp] + H2O (R07764, EC 2.3.1.-, 4.2.1.-). Catalysed by 3-hydroxyacyl-[acyl-carrier-protein] dehydratase: CH92_06405.
(2E)-Octadecenoyl-[acp] => Octadecanoyl-[acyl-carrier protein]. (2E)-Octadecenoyl-[acp] + NADH + H+ <=> Octadecanoyl-[acyl-carrier protein] + NAD+ (R07765, EC 1.3.1.9). Catalysed by enoyl-[acyl-carrier protein] reductase I: CH92_12090.
Links Stearoyl-CoA and Oleoyl-CoA. Stearoyl-CoA + 2 Ferrocytochrome b5 + Oxygen + 2 H+ <=> Oleoyl-CoA + 2 Ferricytochrome b5 + 2 H2O (R02222, EC 1.14.19.1). Catalysed by stearoyl-CoA desaturase (Delta-9 desaturase): CH92_21180.

## Modules complete in this genome
beta-Oxidation, acyl-CoA synthesis (M00086)
Fatty acid biosynthesis, elongation (M00083)
beta-Oxidation (M00087)

## Related pathways
Citrate cycle (TCA cycle)
